FSW8-bin-3_model_KBase_model (celawson87/reverseEcology), a genome-scale metabolic model of an organism or community that the file does not name: subsystems with one or two reactions
The model file names no subsystems; reactions are grouped by the subsystem or pathway that their identifiers have in BiGG, VMH, KEGG or MetaCyc, so a group may be only a fragment of its pathway.

- H2O + Isochorismate -> Pyruvate + 2,3-Dihydroxy-2,3-dihydrobenzoate in the cytosol_0. Isochorismate pyruvate-hydrolase (EC 3.3.2.1), encoded by FSW8-bin-3.genome.CDS.1808 or FSW8-bin-3.genome.CDS.2970.
Subsystem: Biosynthesis of siderophore group nonribosomal peptides

- UDP-apiose + Cosmetin <-> UDP + Apiin in the cytosol_0. UDP apiose apigenin 7 O beta D glucoside 2 O beta D apiofuranosyltransferase (EC 2.4.2.25), encoded by FSW8-bin-3.genome.CDS.2646.
- S-Adenosyl-L-methionine + Apigenin <-> S-Adenosyl-homocysteine + H+ + Acacetin in the cytosol_0. S Adenosyl L methionine 5 7 4 trihydroxyflavone 4 O methyltransferase (EC 2.1.1.75), encoded by FSW8-bin-3.genome.CDS.2338 or FSW8-bin-3.genome.CDS.2065.
Subsystem: Flavone and flavonol biosynthesis

- H2O + NAD + trans-2-Methyl-5-isopropylhexa-2,5-dienal <-> NADH + 2 H+ + trans-2-Methyl-5-isopropylhexa-2,5-dienoic acid in the cytosol_0. trans-2-Methyl-5-isopropylhexa-2,5-dienal dehydrogenase (EC 1.2.1.-), encoded by FSW8-bin-3.genome.CDS.2038 or FSW8-bin-3.genome.CDS.2692.
- H2O + NAD + cis-2-Methyl-5-isopropylhexa-2,5-dienal <-> NADH + 2 H+ + cis-2-Methyl-5-isopropylhexa-2,5-dienoic acid in the cytosol_0. cis-2-Methyl-5-isopropylhexa-2,5-dienal dehydrogenase (EC 1.2.1.-), encoded by FSW8-bin-3.genome.CDS.2692 or FSW8-bin-3.genome.CDS.2038.
Subsystem: Limonene and pinene degradation

- H2O + H+ + Guanosine <-> NH3 + Xanthosine in the cytosol_0. Guanosine aminohydrolase (EC 3.5.4.15), encoded by FSW8-bin-3.genome.CDS.2883.
Subsystem: superpathway of purines degradation in plants

- Putrescine + Spermidine <-> 1,3-Propanediamine + Homospermidine in the cytosol_0. Spermidine putrescine 4 aminobutyltransferase propane 1 3 diamine forming (EC 2.5.1.44, 2.5.1.45), encoded by FSW8-bin-3.genome.CDS.1629.
Subsystem: homospermidine biosynthesis

- 2 Putrescine <-> NH3 + Homospermidine in the cytosol_0. Putrescine:putrescine 4-aminobutyltransferase (ammonia-forming) (EC 2.5.1.44), encoded by FSW8-bin-3.genome.CDS.1629.
Subsystem: Tropane, piperidine and pyridine alkaloid biosynthesis

- H2O + 2-Chloro-4-hydroxy-6-amino-1,3,5-triazine <-> H+ + Cl- + Ammelide in the cytosol_0. 4 ethylamino 2 hydroxy 6 isopropylamino 1 3 5 triazine ethylaminohydrolase (EC 3.5.99.3), encoded by FSW8-bin-3.genome.CDS.1943 or FSW8-bin-3.genome.CDS.2966 or FSW8-bin-3.genome.CDS.1944.
- H2O + H+ + Hydroxyatrazine <-> Ethylamine + N-Isopropylammelide in the cytosol_0. 4 Ethylamino 2 hydroxy 6 isopropylamino 1 3 5 triazine ethylaminohydrolase (EC 3.5.4.43, 3.5.99.3), encoded by FSW8-bin-3.genome.CDS.2966 or FSW8-bin-3.genome.CDS.1944 or FSW8-bin-3.genome.CDS.1943.
Subsystem: Atrazine degradation

- H2O + NAD + beta-Alanopine <-> NADH + Pyruvate + H+ + beta-Alanine in the cytosol_0. N D 1 carboxyethyl beta alanine NAD oxidoreductase beta alanine forming (EC 1.5.1.26), encoded by FSW8-bin-3.genome.CDS.2972.
Subsystem: pyruvate fermentation to opines

- ATP + Dephospho-CoA <-> Adenine + 2'-(5''-triphosphoribosyl)-3'-dephospho-CoA in the cytosol_0. ATP 3 dephospho CoA 5 triphosphoribosyltransferase (EC 2.4.2.52, 2.7.8.25), encoded by FSW8-bin-3.genome.CDS.1619 or FSW8-bin-3.genome.CDS.2893 or FSW8-bin-3.genome.CDS.2913.
Subsystem: citrate lyase activation

- L-Arginine + Glyceraldehyde3-phosphate <-> Phosphate + H+ + L-N2-(2-Carboxyethyl)arginine in the cytosol_0. rxn03762 (EC 2.5.1.66), encoded by FSW8-bin-3.genome.CDS.1767.
Subsystem: Clavulanic acid biosynthesis

- ATP + Riboflavin <-> ADP + FMN + H+ in the cytosol_0. ATP:riboflavin 5'-phosphotransferase (EC 2.7.1.26), encoded by (FSW8-bin-3.genome.CDS.1988) and (FSW8-bin-3.genome.CDS.1988).
- ATP + FMN -> PPi + FAD in the cytosol_0. ATP:FMN adenylyltransferase (EC 2.7.7.2), encoded by (FSW8-bin-3.genome.CDS.1988) and (FSW8-bin-3.genome.CDS.1988).
Subsystem: Riboflavin metabolism

- Sedoheptulose 1,7-bisphosphate <-> Glycerone-phosphate + D-Erythrose4-phosphate in the cytosol_0. Sedoheptulose 1,7-bisphosphate D-glyceraldehyde-3-phosphate-lyase (EC 4.1.2.-, 4.1.2.13), encoded by ((FSW8-bin-3.genome.CDS.2053)) or ((FSW8-bin-3.genome.CDS.2112)).
- D-fructose-6-phosphate + Glyceraldehyde3-phosphate <-> D-Xylulose5-phosphate + D-Erythrose4-phosphate in the cytosol_0. D Fructose 6 phosphate D glyceraldehyde 3 phosphate glycolaldehyde transferase (EC 2.2.1.1), encoded by FSW8-bin-3.genome.CDS.2719.
Subsystem: Carbon fixation in photosynthetic organisms

- L-Arabinonate -> H2O + 2-Dehydro-3-deoxy-L-pentonate in the cytosol_0. L-Arabinonate hydro-lyase (EC 4.2.1.25), encoded by FSW8-bin-3.genome.CDS.2296.
Subsystem: Ascorbate and aldarate metabolism

- CMP + 2 H+ + Plasmenylethanolamine <-> CDPethanolamine + 1-Alkenyl-2-acylglycerol in the cytosol_0. rxn07261 (EC 2.7.8.1), encoded by FSW8-bin-3.genome.CDS.2858.
- CDPethanolamine + 1-Alkyl-2-acylglycerol <-> CMP + 2 H+ + 1-Alkyl-2-acylglycerophosphoethanolamine in the cytosol_0. CDPethanolamine 1 alkyl 2 acylglycerol ethanolaminephosphotransferase (EC 2.7.8.1), encoded by FSW8-bin-3.genome.CDS.2858.
Subsystem: Ether lipid metabolism

- L-Arginine + Taurine <-> Ornithine + Taurocyamine in the cytosol_0. L-arginine:taurine amidinotransferase (EC 2.1.4.1), encoded by FSW8-bin-3.genome.CDS.2720.
Subsystem: Taurine and hypotaurine metabolism

- H2O + GTP -> Formate + H+ + 7,8-Dihydroneopterin 3'-triphosphate in the cytosol_0. GTP 7,8-8,9-dihydrolase (EC 3.5.4.16), encoded by FSW8-bin-3.genome.CDS.1903.
Subsystem: superpathway of chorismate metabolism

- H2O + NAD + 1-Hydroxy-2-naphthaldehyde <-> NADH + 2 H+ + 1-Hydroxy-2-naphthoate in the cytosol_0. rxn03921 (EC 1.2.1.-), encoded by FSW8-bin-3.genome.CDS.2692 or FSW8-bin-3.genome.CDS.2038.
- H2O + NAD + o-Formylbenzoic acid <-> NADH + 2 H+ + Phthalate in the cytosol_0. 2 formylbenzoate NAD oxidoreductase (EC 1.2.1.78), encoded by FSW8-bin-3.genome.CDS.2692 or FSW8-bin-3.genome.CDS.2038.
Subsystem: Polycyclic aromatic hydrocarbon degradation

- 2-Oxo-6-aminocaproate -> H2O + H+ + delta1-Piperideine-2-carboxylate in the cytosol_0. 6-Amino-2-oxohexanoate cyclation, encoded by unknown gene.
- H2O + NADP + Lysopine <-> NADPH + Pyruvate + L-Lysine + H+ in the cytosol_0. N2 D 1 carboxylethyl L lysine NADP oxidoreductase L lysine forming (EC 1.5.1.16), encoded by FSW8-bin-3.genome.CDS.2224.
Subsystem: Lysine degradation

- H2O + beta-D-Glucosyl-2-coumarinate <-> D-Glucose + 2-Coumarinate in the cytosol_0. beta-D-Glucosyl-2-coumarinate glucohydrolase (EC 3.2.1.21), encoded by FSW8-bin-3.genome.CDS.2178 or FSW8-bin-3.genome.CDS.2179.
Subsystem: Phenylpropanoid biosynthesis

- NAD + trans-3-Chloro-2-propene-1-ol <-> NADH + H+ + 3-Chloroallyl aldehyde in the cytosol_0. trans-3-Chloro-2-propene-1-ol:NAD+ oxidoreductase (EC 1.1.1.1), encoded by FSW8-bin-3.genome.CDS.2110 or FSW8-bin-3.genome.CDS.2238 or FSW8-bin-3.genome.CDS.2301.
- NAD + cis-3-Chloro-2-propene-1-ol <-> NADH + H+ + cis-3-Chloroallyl aldehyde in the cytosol_0. cis-3-Chloro-2-propene-1-ol:NAD+ oxidoreductase (EC 1.1.1.1), encoded by FSW8-bin-3.genome.CDS.2110 or FSW8-bin-3.genome.CDS.2301 or FSW8-bin-3.genome.CDS.2238.
Subsystem: Chloroalkane and chloroalkene degradation

- H+ + H2CO3 <-> H2O + CO2 in the cytosol_0. carbonate hydro lyase carbon dioxide forming (EC 4.2.1.1), encoded by FSW8-bin-3.genome.CDS.2755.
Subsystem: Nitrogen metabolism

- ACTN <-> (S)-Acetoin in the cytosol_0. Acetoin racemase (EC 5.1.2.4), encoded by FSW8-bin-3.genome.CDS.2671.
- ATP + CoA + Acetoacetate -> PPi + AMP + H+ + Acetoacetyl-CoA in the cytosol_0. Acetoacetate:CoA ligase (AMP-forming) (EC 6.2.1.16), encoded by FSW8-bin-3.genome.CDS.2387.
Subsystem: Butanoate metabolism

- DMAPP + Leachianone G <-> PPi + H+ + Sophoraflavanone G in the cytosol_0. dimethylallyl-diphosphate:leachianone-G 2''-dimethylallyltransferase (EC 2.5.1.71), encoded by FSW8-bin-3.genome.CDS.2573.
- DMAPP + Naringenin <-> PPi + H+ + Flavaprenin in the cytosol_0. dimethylallyl-diphosphate:naringenin 8-dimethylallyltransferase (EC 2.5.1.70), encoded by FSW8-bin-3.genome.CDS.2208.
Subsystem: sophoraflavanone G biosynthesis

- L-Phenylalanine + H+ -> CO2 + Phenethylamine in the cytosol_0. L phenylalanine carboxy lyase phenylethylamine forming (EC 4.1.1.28, 4.1.1.53), encoded by ((FSW8-bin-3.genome.CDS.1802)) or ((FSW8-bin-3.genome.CDS.3140 or FSW8-bin-3.genome.CDS.2907)).
- 2-Oxoglutarate + L-Phenylalanine <-> L-Glutamate + Phenylpyruvate in the cytosol_0. L-Phenylalanine:2-oxoglutarate aminotransferase (EC 2.6.1.1, 2.6.1.5, 2.6.1.57), encoded by FSW8-bin-3.genome.CDS.2878.
Subsystem: Phenylalanine metabolism

- NAD + 1-Alcohol <-> NADH + H+ + RCHO in the cytosol_0. primary_alcohol:NAD+ oxidoreductase (EC 1.1.1.1, 1.1.1.71), encoded by FSW8-bin-3.genome.CDS.2110 or FSW8-bin-3.genome.CDS.2238 or FSW8-bin-3.genome.CDS.2301.
Subsystem: Fatty Acid Degradation

- H2O + Cys-Gly <-> Glycine + L-Cysteine in the cytosol_0. L cysteinylglycine dipeptidase (EC 3.4.11.1, 3.4.11.2, 3.4.11.23), encoded by ((FSW8-bin-3.genome.CDS.2774 or FSW8-bin-3.genome.CDS.3044)) or ((FSW8-bin-3.genome.CDS.1596)).
- 2 GSH + H2S2O3 <-> H+ + Sulfite + Oxidized glutathione + H2S in the cytosol_0. Thiosulfate:thiol sulfurtransferase (EC 2.8.1.3), encoded by FSW8-bin-3.genome.CDS.2281 or FSW8-bin-3.genome.CDS.2979 or FSW8-bin-3.genome.CDS.2971 or FSW8-bin-3.genome.CDS.2785.
Subsystem: Glutathione metabolism

- NAD + 6-Phospho-D-gluconate <-> NADH + CO2 + D-Ribulose5-phosphate in the cytosol_0. rxn11040 (EC 1.1.1.343, 1.1.1.44), encoded by FSW8-bin-3.genome.CDS.2802.
Subsystem: heterolactic fermentation

- ADP [cytosol_0] + Phosphate [cytosol_0] + 4 H+ [extracellular_0] <-> H2O [cytosol_0] + ATP [cytosol_0] + 3 H+ [cytosol_0]. F1 ATPase (EC 3.6.3.14, 7.1.2.2), encoded by (FSW8-bin-3.genome.CDS.1769) and (FSW8-bin-3.genome.CDS.1770) and (FSW8-bin-3.genome.CDS.1776) and (FSW8-bin-3.genome.CDS.1771) and (FSW8-bin-3.genome.CDS.1768).
Subsystem: ATP biosynthesis

- H2O + Cholesterol ester <-> Carboxylic acid + H+ + Cholesterol in the cytosol_0. cholesterol ester acylhydrolase (EC 3.1.1.13), encoded by FSW8-bin-3.genome.CDS.2298.
Subsystem: Steroid biosynthesis

- L-Alanine <-> D-Alanine in the cytosol_0. alanine racemase (EC 5.1.1.1), encoded by FSW8-bin-3.genome.CDS.2318.
Subsystem: D-Alanine metabolism

- H2O + O2 + Cyclohexanamine <-> NH3 + H2O2 + Cyclohexanone in the cytosol_0. Cyclohexylamine:oxygen oxidoreductase (deaminating) (EC 1.4.3.12), encoded by FSW8-bin-3.genome.CDS.3141 or FSW8-bin-3.genome.CDS.1827.
Subsystem: Caprolactam degradation

- CTP + KDO -> PPi + H+ + CMP-KDO in the cytosol_0. CTP:3-deoxy-D-manno-octulosonate cytidylyltransferase (EC 2.7.7.38), encoded by FSW8-bin-3.genome.CDS.2506.
Subsystem: Lipopolysaccharide biosynthesis

- NADH + H+ + Ubiquinone-8 -> NAD + Ubiquinol-8 in the cytosol_0. dihydronicotinamide adenine dinucleotide coenzyme Q reductase (EC 1.6.5.2, 1.6.5.3, 1.6.5.9), encoded by FSW8-bin-3.genome.CDS.1849 or FSW8-bin-3.genome.CDS.1848.
- Succinate + Ubiquinone-8 <-> Fumarate + Ubiquinol-8 in the cytosol_0. fumarate reductase complex ie FRD involved in anaerobic respiration repressed in aerobic respiration (EC 1.3.5.1, 1.3.99.1), encoded by ((FSW8-bin-3.genome.CDS.3138 or FSW8-bin-3.genome.CDS.2262)) or ((FSW8-bin-3.genome.CDS.3137) and (FSW8-bin-3.genome.CDS.3138 or FSW8-bin-3.genome.CDS.2262)).
Subsystem: aerobic respiration I (cytochrome c)

- H2O + 3-Ketolactose <-> beta-D-Glucose + 3-Keto-beta-D-galactose in the cytosol_0. 3-Ketolactose galactohydrolase (EC 3.2.1.23), encoded by FSW8-bin-3.genome.CDS.2162.
Subsystem: lactose degradation II

- (Z)-Phenylacetaldehyde oxime <-> H2O + Benzyl cyanide in the cytosol_0. (Z)-phenylacetaldehyde-oxime hydro-lyase (EC 4.99.1.7), encoded by FSW8-bin-3.genome.CDS.2318.
Subsystem: Cyanoamino acid metabolism

- Isopentenyldiphosphate + Geranylgeranyl diphosphate -> PPi + H+ + pendp in the cytosol_0. geranylgeranyl diphosphate isopentenyl diphosphate transtransferase (EC 2.5.1.81), encoded by FSW8-bin-3.genome.CDS.2199.
Subsystem: ophiobolin F biosynthesis

- UDP-N-acetylglucosamine + Undecaprenylphosphate <-> UMP + Undecaprenyl diphospho N-acetyl-glucosamine in the cytosol_0. UDP N acetyl D glucosamine undecaprenyl phosphate N acetyl D glucosamine phosphotransferase (EC 2.7.8.33), encoded by FSW8-bin-3.genome.CDS.1778.
Subsystem: enterobacterial common antigen biosynthesis

- NADH + H+ + Chloral hydrate <-> H2O + NAD + Trichloroethanol in the cytosol_0. Trichloroethanol:NAD+ oxidoreductase (EC 1.1.1.1), encoded by FSW8-bin-3.genome.CDS.2110 or FSW8-bin-3.genome.CDS.2301 or FSW8-bin-3.genome.CDS.2238.
Subsystem: Metabolism of xenobiotics by cytochrome P450

- NAD + Retinol <-> NADH + H+ + Retinal in the cytosol_0. Retinol:NAD+ oxidoreductase (EC 1.1.1.1, 1.1.1.105), encoded by FSW8-bin-3.genome.CDS.2110 or FSW8-bin-3.genome.CDS.2301 or FSW8-bin-3.genome.CDS.2238.
Subsystem: Retinol metabolism

- Pyruvate + H+ + Glyceraldehyde3-phosphate -> CO2 + 1-deoxy-D-xylulose5-phosphate in the cytosol_0. 1-Deoxy-D-xylulose-5-phosphate pyruvate-lyase (carboxylating) (EC 2.2.1.7), encoded by FSW8-bin-3.genome.CDS.2379.
- ATP + H+ + Thiamine phosphate <-> ADP + TPP in the cytosol_0. ATP:thiamin-phosphate phosphotransferase (EC 2.7.4.16), encoded by FSW8-bin-3.genome.CDS.2129.
Subsystem: Thiamine metabolism

- ATP + DMAPP <-> PPi + H+ + Isopentenyl-ATP in the cytosol_0. 2-Isopentenyl-diphosphate:ATP delta2-isopentenyltransferase (EC 2.5.1.-, 2.5.1.112), encoded by FSW8-bin-3.genome.CDS.1904.
- ADP + DMAPP <-> PPi + H+ + Isopentenyl-ADP in the cytosol_0. 2-Isopentenyl-diphosphate:ADP delta2-isopentenyltransferase (EC 2.5.1.-, 2.5.1.112), encoded by FSW8-bin-3.genome.CDS.1904.
Subsystem: Zeatin biosynthesis

- ATP + CoA + ocdca -> PPi + AMP + H+ + strcoa in the cytosol_0. acyl coenzyme A ligase (EC 6.2.1.3), encoded by FSW8-bin-3.genome.CDS.2387.
- ATP + CoA + Myristic acid -> PPi + AMP + H+ + Myristoyl-CoA in the cytosol_0. acyl coenzyme A ligase (EC 6.2.1.3), encoded by FSW8-bin-3.genome.CDS.2387.
Subsystem: long-chain fatty acid activation

- NADPH + H+ + N2-Acetyl-L-aminoadipyl-delta-phosphate -> NADP + Phosphate + N2-Acetyl-L-aminoadipate semialdehyde in the cytosol_0. rxn04658 (EC 1.2.1.-), encoded by FSW8-bin-3.genome.CDS.2038 or FSW8-bin-3.genome.CDS.2692.
Subsystem: L-lysine biosynthesis V

- Farnesyldiphosphate <-> PPi + H+ + alpha-Farnesene in the cytosol_0. 2E 6E farnesyl diphosphate lyase 3E 6E alpha farnesene forming (EC 4.2.3.46), encoded by FSW8-bin-3.genome.CDS.2899.
Subsystem: Sesquiterpenoid and triterpenoid biosynthesis

- Fumarate + FADH2 -> FAD + Succinate + H+ in the cytosol_0. Succinate:(acceptor) oxidoreductase (EC 1.3.99.1), encoded by (FSW8-bin-3.genome.CDS.3137) and (FSW8-bin-3.genome.CDS.3138 or FSW8-bin-3.genome.CDS.2262).
Subsystem: Carbon fixation pathways in prokaryotes

- NAD + CoA + 2-Oxoglutarate <-> NADH + CO2 + Succinyl-CoA in the cytosol_0. 2 Oxoglutarate dehydrogenase complex (EC 1.2.1.M9, 1.2.4.2, 1.8.1.4), encoded by ((FSW8-bin-3.genome.CDS.2504 or FSW8-bin-3.genome.CDS.3151)) or ((FSW8-bin-3.genome.CDS.3151)).
Subsystem: superpathway of cytosolic glycolysis (plants), pyruvate dehydrogenase and TCA cycle

- PRPP + 5-FU <-> PPi + 5-Fluorouridine monophosphate in the cytosol_0. 5 fluorouridine monophosphate diphosphate phospho alpha D ribosyl transferase (EC 2.4.2.10), encoded by FSW8-bin-3.genome.CDS.2651.
- H2O + H+ + 5'-Deoxy-5-fluorocytidine <-> NH3 + Doxifluridine in the cytosol_0. 5'-deoxy-5-fluorocytidine aminohydrolase (EC 3.5.4.5), encoded by FSW8-bin-3.genome.CDS.1868.
Subsystem: Drug metabolism - other enzymes

- S-Dihydroorotate + Ubiquinone-8 -> Orotate + Ubiquinol-8 in the cytosol_0. S dihydroorotate quinone oxidoreductase (EC 1.3.3.1, 1.3.5.2), encoded by (FSW8-bin-3.genome.CDS.1759) and (FSW8-bin-3.genome.CDS.1758).
Subsystem: superpathway of histidine, purine, and pyrimidine biosynthesis

- ATP + Sedoheptulose7-phosphate <-> ADP + H+ + Sedoheptulose 1,7-bisphosphate in the cytosol_0. ATP:Sedoheptulose 7-phosphate 1-phosphotransferase (EC 2.7.1.11), encoded by FSW8-bin-3.genome.CDS.2310.
Subsystem: sedoheptulose bisphosphate bypass

- H2O + GM1 <-> Galactose + GM2 in the cytosol_0. D Galactosyl N acetyl D galactosaminyl N acetylneuraminyl D galactosyl D glucosylceramide galactohydrolase (EC 3.2.1.23), encoded by FSW8-bin-3.genome.CDS.2162.
Subsystem: Glycosphingolipid biosynthesis - ganglio series

- NADP + D-glucose-6-phosphate <-> NADPH + H+ + 6-phospho-D-glucono-1-5-lactone in the cytosol_0. D glucose 6 phosphate NADP 1 oxidoreductase (EC 1.1.1.363, 1.1.1.49), encoded by FSW8-bin-3.genome.CDS.2801.
Subsystem: pentose phosphate pathway (oxidative branch) I

- 3 S-Adenosyl-L-methionine <-> 4 H+ + 3 5-Methylthioadenosine + Nicotianamine in the cytosol_0. S adenosyl L methionine S adenosyl L methionine 3 amino 3 carboxypropyltransferase (EC 2.5.1.43), encoded by FSW8-bin-3.genome.CDS.3158.
Subsystem: 2'-deoxymugineic acid phytosiderophore biosynthesis